Sphingolipid metabolism in Homo sapiens
Subsystem of blankName (saracardoso/Metabolic_Models), a genome-scale metabolic model of Homo sapiens. It holds 120 reactions and 134 genes.

reaction | equation | compartment | EC | gene rule | PMID
MAR00738 | H+ + palmitoyl-CoA + serine => 3-dehydrosphinganine + CO2 + CoA | cytosol | 2.3.1.50 | SPTLC1 and SPTLC2 and SPTLC3 | 17023427, 9363775, 17331073, 11242114, 10722674, 12704216, 1317856
MAR00741 | 3-dehydrosphinganine + H+ + NADPH => NADP+ + sphinganine | cytosol | 1.1.1.102 | KDSR | 15328338, 1317856
MAR00744 | ATP + sphinganine => ADP + H+ + sphinganine-1-phosphate | cytosol | 2.7.1.91 | SPHK2 or DBP or SPHK1 | 10947957, 10751414, 10802064, 11410609, 2061324 Closed in the default model.
MAR00746 | H2O + sphinganine-1-phosphate => Pi + sphinganine | cytosol | 3.1.3.4 | PLPP1 or LPIN2 or LPIN3 or LPIN1 or PLPP2 or PLPP3 | 12411432, 12815058, 7575445 Closed in the default model.
MAR00750 | sphinganine + acyl-CoA pool => CoA + dihydroceramide pool + H+ | cytosol | 2.3.1.24 | CERS4 or CERS5 or CERS2 or CERS3 or CERS6 or CERS1 | 16793762, 16100120, 18165233, 1317856, 9655376 Closed in the default model.
MAR00753 | dihydroceramide pool + H2O <=> sphinganine + fatty acid pool | cytosol | 3.5.1.23 | ACER3 or ASAH1 or ACER1 or ACER2 or ASAH2 | 12133002, 4475632, 5810070
MAR00754 | dihydroceramide pool + H+ + NADPH + O2 => ceramide pool + 2 H2O + NADP+ | cytosol | 1.14.-.- | DEGS1 or DEGS2 | 11937514, 9188692, 16137923, 9312549, 9677340, 8449895, 10880336, 10722759, 11937514, 8449895, 11937514, 10722759, 11937514, 8449895, 10880336, 10722759, 10880336
MAR00736 | ceramide pool + PC-LD pool => 1,2-diacylglycerol-LD-PC pool + SM pool | cytosol | 2.7.8.27 | SGMS2 or SGMS1 | 17449912, 14685263, 19233134, 4339164, 4817756, 17982138
MAR00795 | H2O + SM pool => ceramide pool + H+ + phosphocholine | cytosol | 3.1.4.12 | SMPD3 or SMPD2 or SMPD4 or SMPD1 or ENPP7 | 10823942, 12885774, 37279 Closed in the default model.
MAR00758 | ceramide pool + CoA + H+ => sphingosine + acyl-CoA pool | cytosol | 2.3.1.24 | CERS4 or CERS5 or CERS2 or CERS3 or CERS6 or CERS1 | 17713573, 1317856, 9655376
MAR00773 | ATP + sphingosine => ADP + H+ + sphingosine-1-phosphate | cytosol | 2.7.1.91 | SPHK2 or DBP or SPHK1 | 10947957, 10751414, 10802064, 11410609, 2061324 Closed in the default model.
MAR00775 | H2O + sphingosine-1-phosphate => Pi + sphingosine | cytosol | 3.1.3.4 | PLPP1 or LPIN2 or LPIN3 or LPIN1 or PLPP2 or PLPP3 | 9705349 Closed in the default model.
MAR00779 | sphingosine-1-phosphate => ethanolamine-phosphate + hexadecenal | cytosol | 4.1.2.27 | SGPL1 | 18558101, 11018465, 2061324, 5432798
MAR00748 | ethanolamine-phosphate + hexadecanal => sphinganine-1-phosphate | cytosol | 4.1.2.27 | SGPL1 | 8558101, 11018465, 2061324, 5432798
MAR00781 | H+ + hexadecenal + NADPH => hexadecanal + NADP+ | cytosol | 1.3.1.27 | - | -
MAR00760 | ATP + ceramide pool => ADP + ceramide-1P pool + H+ | cytosol | 2.7.1.138 | CERK | 11956206 Closed in the default model.
MAR00767 | ceramide-1P pool + H2O => ceramide pool + Pi | cytosol | 3.1.3.4 | PLPP1 or LPIN2 or PLPPR2 or PLPPR4 or PLPPR3 or LPIN3 or LPIN1 or PLPP2 or PLPP5 or PLPP3 or PLPP4 | 8403799 Closed in the default model.
MAR00761 | ceramide pool + UDP-glucose => glucosylceramide pool + H+ + UDP | cytosol | 2.4.1.80 | UGCG | 10856719 Closed in the default model.
MAR00762 | glucosylceramide pool + H2O => ceramide pool + glucose | cytosol | 3.2.1.45 | GBA2 or GBA1 or GBA3 | 12133002, 4475632, 5810070 Closed in the default model.
MAR08245 | H2O + SM pool => sphingosylphosphorylcholine + fatty acid pool | cytosol | - | - | - Closed in the default model.
MAR08246 | H2O + sphingosylphosphorylcholine => H+ + phosphocholine + sphingosine | cytosol | 3.1.4.12 | SMPD3 or SMPD2 or SMPD4 or SMPD1 or ENPP7 | - Closed in the default model.
MAR08219 | dihydroceramide pool + NADP+ => ceramide pool + H+ + NADPH | cytosol | - | DEGS1 or DEGS2 | - Closed in the default model.
MAR08220 | dihydroceramide pool + FAD => ceramide pool + FADH2 | cytosol | - | DEGS1 or DEGS2 | - Closed in the default model.
RE2675C | dihydroceramide pool + H+ + NADH + O2 => ceramide pool + 2 H2O + NAD+ | cytosol | - | - | 10722759, 10880336, 11937514, 8449895 Closed in the default model.
MAR00763 | CDP-choline + ceramide pool => CMP + H+ + SM pool | endoplasmic reticulum | 2.7.8.3 | - | 10856719, 13610834 Closed in the default model.
MAR00783 | H2O + sphingosine-1-phosphate => Pi + sphingosine | extracellular | 3.1.3.4 | PLPP1 or PLPP2 or PLPP3 | 9705349 Closed in the default model.
MAR08147 | glucosylceramide pool + UDP-galactose => H+ + LacCer pool + UDP | Golgi apparatus | 2.4.1.- | B3GNT3 | - Closed in the default model.
MAR08148 | LacCer pool + UDP-galactose => globotriaosylceramide + H+ + UDP | Golgi apparatus | 2.4.1.228 | A4GALT | - Closed in the default model.
MAR08149 | globotriaosylceramide + UDP-N-acetyl-D-galactosamine => globoside + H+ + UDP | Golgi apparatus | 2.4.1.79 | B3GALNT1 | - Closed in the default model.
MAR08150 | globoside + UDP-galactose => galactosylgloboside + H+ + UDP | Golgi apparatus | 2.4.1.- | B3GALT5 | - Closed in the default model.
MAR08151 | galactosylgloboside + UDP-N-acetylglucosamine => glcnac-gal-globoside + H+ + UDP | Golgi apparatus | 2.4.1.- | B3GNT3 | - Closed in the default model.
MAR08152 | glcnac-gal-globoside + UDP-galactose => gal-glcnac-gal-globoside + H+ + UDP | Golgi apparatus | 2.4.1.- | B3GNT3 | - Closed in the default model.
MAR08155 | CMP-N-acetylneuraminate + galactosylgloboside => CMP + H+ + sialyl-galactosylgloboside | Golgi apparatus | 2.4.99.4 | ST3GAL1 or ST3GAL4 or ST3GAL2 | - Closed in the default model.
MAR08156 | CMP-N-acetylneuraminate + sialyl-galactosylgloboside => CMP + H+ + sialyl(1,3)-sialyl(2,6)-galactosylgloboside | Golgi apparatus | 2.4.99.- | ST6GALNAC2 | - Closed in the default model.
MAR08159 | CMP-N-acetylneuraminate + sialyl-galactosylgloboside => CMP + H+ + sialyl(2,3)-sialyl(2,6)-galactosylgloboside | Golgi apparatus | 2.4.99.- | ST6GALNAC2 | - Closed in the default model.
MAR08162 | CMP-N-acetylneuraminate + sialyl-galactosylgloboside => CMP + disialylgalactosylgloboside + H+ | Golgi apparatus | 2.4.99.8 | ST8SIA1 | - Closed in the default model.
MAR08221 | galactosylgloboside + GDP-L-fucose => fucosyl-galactosylgloboside + GDP + H+ | Golgi apparatus | 2.4.1.69 | FUT1 or FUT2 | - Closed in the default model.
MAR08194 | globoside + N-acetylgalactosamine => beta-GalNAc-globoside + H2O | Golgi apparatus | 2.4.1.- | B3GNT3 | - Closed in the default model.
MAR08198 | globoside + UDP-N-acetyl-D-galactosamine => alpha-GalNAc-globoside + H+ + UDP | Golgi apparatus | 2.4.1.88 | GBGT1 | - Closed in the default model.
MAR08249 | globotriaosylceramide + UDP-galactose => galthcrm heparan sulfate + H+ + UDP | Golgi apparatus | 2.4.1.- | B3GNT3 | - Closed in the default model.
MAR08250 | galthcrm heparan sulfate + UDP-galactose => galgalthcrm heparan sulfate + H+ + UDP | Golgi apparatus | 2.4.1.- | B3GNT3 | - Closed in the default model.
MAR08251 | galgalthcrm heparan sulfate + UDP-galactose => galgalgalthcrm heparan sulfate + H+ + UDP | Golgi apparatus | 2.4.1.- | B3GNT3 | - Closed in the default model.
MAR08165 | LacCer pool + UDP-N-acetyl-D-galactosamine => GA2 + H+ + UDP | Golgi apparatus | 2.4.1.92 | B4GALNT1 | - Closed in the default model.
MAR08166 | GA2 + UDP-galactose => GA1 + H+ + UDP | Golgi apparatus | 2.4.1.62 | B3GALT4 | -
MAR08167 | CMP-N-acetylneuraminate + GA1 => CMP + GM1b + H+ | Golgi apparatus | 2.4.99.4 | ST3GAL1 or ST3GAL4 or ST3GAL2 | -
MAR08168 | CMP-N-acetylneuraminate + GM1b => CMP + GD1alpha + H+ | Golgi apparatus | 2.4.99.-, 2.4.99.7 | ST6GALNAC5 or ST6GALNAC4 or ST6GALNAC6 or ST6GALNAC3 | - Closed in the default model.
MAR08169 | CMP-N-acetylneuraminate + GD1alpha => CMP + GT1aalpha + H+ | Golgi apparatus | 2.4.99.- | ST6GALNAC2 | - Closed in the default model.
MAR08170 | CMP-N-acetylneuraminate + GT1aalpha => CMP + GQ1balpha + H+ | Golgi apparatus | 2.4.99.- | ST6GALNAC2 | -
MAR08171 | CMP-N-acetylneuraminate + GM1b => CMP + GD1c + H+ | Golgi apparatus | 2.4.99.- | ST8SIA5 | 9199191
MAR08172 | CMP-N-acetylneuraminate + GA2 => CMP + GM2alpha + H+ | Golgi apparatus | 2.4.99.- | ST6GALNAC2 | - Closed in the default model.
MAR08173 | GM2alpha + UDP-galactose => GM1alpha + H+ + UDP | Golgi apparatus | 2.4.1.- | B3GNT3 | - Closed in the default model.
MAR08174 | CMP-N-acetylneuraminate + GM1alpha => CMP + GD1beta + H+ | Golgi apparatus | 2.4.99.- | ST6GALNAC2 | - Closed in the default model.
MAR08184 | CMP-N-acetylneuraminate + LacCer pool => CMP + GM3 + H+ | Golgi apparatus | 2.4.99.9 | ST3GAL5 | -
MAR08179 | CMP-N-acetylneuraminate + GM3 => CMP + GD3 + H+ | Golgi apparatus | - | ST8SIA1 | -
MAR08180 | CMP-N-acetylneuraminate + GD3 => CMP + GT3 + H+ | Golgi apparatus | 2.4.99.- | ST8SIA5 | 9199191
MAR08192 | GT3 + UDP-N-acetyl-D-galactosamine => GT2 + H+ + UDP | Golgi apparatus | 2.4.1.92 | B4GALNT1 | -
MAR08187 | GT2 + UDP-galactose => GT1c + H+ + UDP | Golgi apparatus | 2.4.1.62 | B3GALT4 | -
MAR08176 | CMP-N-acetylneuraminate + GT1c => CMP + GQ1c + H+ | Golgi apparatus | 2.4.99.- | ST6GALNAC2 | -
MAR08177 | CMP-N-acetylneuraminate + GQ1c => CMP + GP1c + H+ | Golgi apparatus | 2.4.99.- | ST8SIA5 | 1606358 Closed in the default model.
MAR08183 | CMP-N-acetylneuraminate + GQ1c => CMP + GP1calpha + H+ | Golgi apparatus | 2.4.99.- | ST8SIA5 | -
MAR08228 | acetyl-CoA + GT3 => 9-O-acetylated-GT3 + CoA | Golgi apparatus | - | SLC33A1 | - Closed in the default model.
MAR08191 | GD3 + UDP-N-acetyl-D-galactosamine => GD2 + H+ + UDP | Golgi apparatus | 2.4.1.92 | B4GALNT1 | -
MAR08186 | GD2 + UDP-galactose => GD1b + H+ + UDP | Golgi apparatus | 2.4.1.62 | B3GALT4 | -
MAR08189 | CMP-N-acetylneuraminate + GD1b => CMP + GT1b + H+ | Golgi apparatus | 2.4.99.4 | ST3GAL1 or ST3GAL4 or ST3GAL2 | -
MAR08178 | CMP-N-acetylneuraminate + GT1b => CMP + GQ1balpha + H+ | Golgi apparatus | 2.4.99.- | ST6GALNAC6 | -
MAR08181 | CMP-N-acetylneuraminate + GT1b => CMP + GQ1b + H+ | Golgi apparatus | 2.4.99.- | ST8SIA5 | 9199191 Closed in the default model.
MAR08226 | acetyl-CoA + GD3 => 9-O-acetylated-GD3 + CoA | Golgi apparatus | - | SLC33A1 | - Closed in the default model.
MAR08190 | GM3 + UDP-N-acetyl-D-galactosamine => GM2 + H+ + UDP | Golgi apparatus | 2.4.1.92 | B4GALNT1 | - Closed in the default model.
MAR08185 | GM2 + UDP-galactose => GM1 + H+ + UDP | Golgi apparatus | 2.4.1.62 | B3GALT4 | -
MAR08188 | CMP-N-acetylneuraminate + GM1 => CMP + GD1a + H+ | Golgi apparatus | 2.4.99.4 | ST3GAL1 or ST3GAL4 or ST3GAL2 | -
MAR08175 | CMP-N-acetylneuraminate + GD1a => CMP + GT1aalpha + H+ | Golgi apparatus | 2.4.99.- | ST6GALNAC6 | -
MAR08182 | CMP-N-acetylneuraminate + GD1a => CMP + GT1a + H+ | Golgi apparatus | 2.4.99.- | ST8SIA5 | 9199191 Closed in the default model.
MAR08197 | beta-GalNAc-globoside + H+ + UDP => globoside + UDP-N-acetyl-D-galactosamine | lysosome | - | - | - Closed in the default model.
MAR08201 | alpha-GalNAc-globoside + H+ + UDP => globoside + UDP-N-acetyl-D-galactosamine | lysosome | 3.2.1.49 | NAGA | - Closed in the default model.
MAR00786 | H2O + LacCer pool => galactose + glucosylceramide pool | lysosome | 3.2.1.23 | LCT and GLB1L and GLB1 and TMPPE | - Closed in the default model.
MAR08206 | D-galactosyl-N-acylsphingosine + PAPS => H+ + PAP + sulfatide galactocerebroside | Golgi apparatus | 2.8.2.11 | GAL3ST1 | - Closed in the default model.
MAR08209 | H2O + sulfatide galactocerebroside => D-galactosyl-N-acylsphingosine + H+ + sulfate | lysosome | - | ARSA | - Closed in the default model.
MAR08210 | D-galactosyl-N-acylsphingosine + H2O => ceramide pool + galactose | lysosome | 3.2.1.46 | GALC | - Closed in the default model.
MAR08211 | ceramide pool + H2O => sphingosine + fatty acid pool | lysosome | - | ASAH1 | -
MAR08212 | digalactosylceramide + PAPS => digalactosylceramidesulfate + H+ + PAP | Golgi apparatus | 2.8.2.11 | GAL3ST1 | - Closed in the default model.
MAR08217 | digalactosylceramide + H2O => D-galactosyl-N-acylsphingosine + galactose | lysosome | 3.2.1.22 | GLA | - Closed in the default model.
MAR08224 | acetyl-CoA + GD3 => 9-O-acetylated-GD3 + CoA | cytosol | - | SLC33A1 | - Closed in the default model.
MAR08227 | acetyl-CoA + GT3 => 9-O-acetylated-GT3 + CoA | cytosol | - | SLC33A1 | - Closed in the default model.
MAR08233 | H2O + sphinganine-1-phosphate => Pi + sphinganine | endoplasmic reticulum | 3.1.3.- | SGPP1 | - Closed in the default model.
MAR08235 | H2O + sphingosine-1-phosphate => Pi + sphingosine | endoplasmic reticulum | 3.1.3.- | SGPP1 | - Closed in the default model.
MAR08238 | H2O + sphingosine-1-phosphate => ethanolamine-phosphate + H+ + palmitate | endoplasmic reticulum | 4.1.2.27 | SGPL1 | -
MAR08248 | ceramide pool + UDP-glucose => glucosylceramide pool + H+ + UDP | endoplasmic reticulum | 2.4.1.80 | UGCG | - Closed in the default model.
MAR00765 | glucosylceramide pool + UDP-galactose => H+ + LacCer pool + UDP | endoplasmic reticulum | 2.4.1.- | GLT8D1 or B4GALT7 or PIGV or PIGB or POMGNT1 or B4GALT1 or UGGT2 or GALNTL5 or GALNT7 or B4GALT2 or A4GNT or B4GALT6 or PIGZ or GLT8D2 or B4GALT4 or GCNT7 or STT3A or UGGT1 or B4GALNT3 or PIGM or OGT or GBGT1 or B3GNT7 or B4GALT5 or B4GALT3 or B3GALT2 or B3GALNT2 or POGLUT1 or STT3B or B4GALNT2 or MGAT5B or B3GNT2 or B3GALT1 or FUT9 or POFUT3 or QTGAL or B3GNT4 or B3GNT5 or B3GNT8 or B3GNT3 or FUT7 or B4GALNT4 or B3GALT5 or B3GLCT or ALG1L1P or FUT4 or POFUT4 or B3GNT6 or GLT6D1 or MGAT4D or B3GNT9 or ALG1L2 | 10856719 Closed in the default model.
Beta-1, 4 N-Acetylgalactosaminyltransferase | UDP-N-acetyl-D-galactosamine + Galactosyl Glucosyl Ceramide => GA2 + H+ + UDP | Golgi apparatus | 2.4.1.92 | B4GALNT1 | 1601877, 8702839
Beta-Galactosidase, Lysosomal | H2O + Ganglioside Gm1 => galactose + GM2 | lysosome | - | CTSA or GALNS or GLB1 or GM2A or PSAP or NEU1 | - Closed in the default model.
Hexosaminidase A, Lysosomal | GM2 + H2O => GM3 + N-acetylgalactosamine | lysosome | - | HEXB and GM2A and HEXA | -
Sialidase, Lysosomal (Neu1) | GM3 + H2O => N-acetylneuraminate + Galactosyl Glucosyl Ceramide | lysosome | - | CTSA and GALNS and GLB1 and NEU1 | -
Beta-Galactosidase, Lysosomal | H2O + GA1 => galactose + GA2 | lysosome | - | CTSA or GALNS or GLB1 or GM2A or PSAP or NEU1 | -
Hexosaminidase A;Lysosomal Or Hexosaminidase B;Lysosomal | H2O + GA2 => N-acetylgalactosamine + Galactosyl Glucosyl Ceramide | lysosome | - | (HEXB and GM2A and HEXA) or (HEXB and GM2A) | -
Beta-Galactosidase, Lysosomal | H2O + GD1b => galactose + GD2 | lysosome | - | GLB1 | -
Hexosaminidase A, Lysosomal | H2O + GD2 => N-acetylgalactosamine + GD3 | lysosome | - | HEXB and HEXA | -
Alpha-Galactosidase, Lysosomal | globotriaosylceramide + H2O => galactose + Galactosyl Glucosyl Ceramide | lysosome | - | GLA and PSAP | -
Sialidase, Cytosol (Neu2) | GD1a + H2O => N-acetylneuraminate + Ganglioside Gm1 | cytosol | - | NEU2 | - Closed in the default model.
Sialidase, Cytosol (Neu2) | H2O + Ganglioside Gm1 => GA1 + N-acetylneuraminate | cytosol | - | NEU2 | - Closed in the default model.
Sialidase, Cytosol (Neu2) | GD1b + H2O => N-acetylneuraminate + Ganglioside Gm1 | cytosol | - | NEU2 | - Closed in the default model.
Sialidase, Plasma Membrane (Neu3) | GD1c + H2O => N-acetylneuraminate + GM1b | extracellular | - | - | - Closed in the default model.
Sialidase, Plasma Membrane (Neu3) | H2O + GM1b => N-acetylneuraminate + GA1 | extracellular | - | NEU3 | - Closed in the default model.
Sialidase, Plasma Membrane (Neu3) | H2O + GD1a => N-acetylneuraminate + Ganglioside Gm1 | extracellular | - | NEU3 | - Closed in the default model.
Sialidase, Plasma Membrane (Neu3) | GQ1b + H2O => N-acetylneuraminate + GT1b | extracellular | - | NEU3 | - Closed in the default model.
Sialidase, Plasma Membrane (Neu3) | H2O + GT1b => N-acetylneuraminate + GD1b | extracellular | - | NEU3 | - Closed in the default model.
Sialidase, Plasma Membrane (Neu3) | H2O + GD1b => N-acetylneuraminate + Ganglioside Gm1 | extracellular | - | NEU3 | - Closed in the default model.
Sialidase, Plasma Membrane (Neu3) | H2O + GD2 => GM2 + N-acetylneuraminate | extracellular | - | NEU3 | - Closed in the default model.
Hexosaminidase A, Plasma Membrane | H2O + GM2 => N-acetylgalactosamine + GM3 | extracellular | - | HEXB and GM2A and HEXA | -
Sialidase, Plasma Membrane (Neu3) | H2O + GM3 => N-acetylneuraminate + Galactosyl Glucosyl Ceramide | extracellular | - | NEU3 | - Closed in the default model.
Beta-Galactosidase, Plasma Membrane | H2O + Galactosyl Glucosyl Ceramide => galactose + glucosylceramide pool | extracellular | - | GLB1 | -
MAR00766 | galactose + glucosylceramide pool => H2O + LacCer pool | extracellular | 3.2.1.23 | LCT or GLB1L or GLB1 | 12133002, 4475632, 5810070
Beta-Glucosidase, Plasma Membrane (Gba2) | glucosylceramide pool + H2O => glucose + ceramide pool | extracellular | - | GBA2 | -
Ceramide Diffusion | ceramide pool [extracellular] => ceramide pool [cytosol] | several | - | - | - Closed in the default model.
Sphingomyelin Synthase 2 | PC-LD pool + ceramide pool => SM pool + 1,2-diacylglycerol-LD-PC pool | extracellular | - | SGMS2 | - Closed in the default model.
Alpha-N-Acetylneuraminate Alpha-2, 8-Sialyltransferase | GM3 + CMP-N-acetylneuraminate => CMP + H+ + GD3 | extracellular | - | ST8SIA4 | - Closed in the default model.
Sialidase, Plasma Membrane (Neu3) | H2O + GD3 => N-acetylneuraminate + GM3 | extracellular | - | NEU3 | - Closed in the default model.
MAR00735 | ceramide pool + PC-LD pool => SM pool + 1,2-diacylglycerol-LD-PC pool | Golgi apparatus | 2.7.8.27 | SGMS2 or SGMS1 | 17449912, 14976195, 14685263, 4339164, 4817756 Closed in the default model.
MAR08242 | H2O + SM pool => ceramide pool + H+ + phosphocholine | Golgi apparatus | 3.1.4.12 | SMPD3 | - Closed in the default model.
Sphingomyelin Synthase | ceramide pool + PC-LD pool => SM pool + 1,2-diacylglycerol-LD-PC pool | nucleus | - | - | - Closed in the default model.
Neutral Sphingomyelinase | H2O + SM pool => H+ + ceramide pool + phosphocholine | nucleus | - | SMPD3 | - Closed in the default model.

Genes: SGMS2, SGMS1, SPTLC1, SPTLC2, SPTLC3, KDSR, SPHK2, DBP, SPHK1, PLPP1, LPIN2, LPIN3, LPIN1, PLPP2, PLPP3, SGPL1, CERS4, CERS5, CERS2, CERS3, CERS6, CERS1, ACER3, ASAH1, ACER1, ACER2, ASAH2, DEGS1, DEGS2, CERK, UGCG, GBA2, GBA1, GBA3, GLT8D1, B4GALT7, PIGV, PIGB, POMGNT1, B4GALT1, UGGT2, GALNTL5, GALNT7, B4GALT2, A4GNT, B4GALT6, PIGZ, GLT8D2, B4GALT4, GCNT7, STT3A, UGGT1, B4GALNT3, PIGM, OGT, GBGT1, B3GNT7, B4GALT5, B4GALT3, B3GALT2, B3GALNT2, POGLUT1, STT3B, B4GALNT2, MGAT5B, B3GNT2, B3GALT1, FUT9, POFUT3, QTGAL, B3GNT4, B3GNT5, B3GNT8, B3GNT3, FUT7, B4GALNT4, B3GALT5, B3GLCT, ALG1L1P, FUT4, POFUT4, B3GNT6, GLT6D1, MGAT4D, B3GNT9, ALG1L2, LCT, GLB1L, GLB1, PLPPR2, PLPPR4, PLPPR3, PLPP5, PLPP4, SMPD3, SMPD2, SMPD4, SMPD1, ENPP7, A4GALT, B3GALNT1, ST3GAL1, ST3GAL4, ST3GAL2, ST6GALNAC2, ST8SIA1, B4GALNT1, B3GALT4, ST6GALNAC5, ST6GALNAC4, ST6GALNAC6, ST6GALNAC3, ST8SIA5, ST3GAL5, NAGA, TMPPE, GAL3ST1, ARSA, GALC, GLA, FUT1, FUT2, SLC33A1, SGPP1, CTSA, GALNS, GM2A, PSAP, NEU1, HEXB, HEXA, NEU2, NEU3, ST8SIA4